One subsystem of SRR9275011.asm1 (Gibbons-Lab/2021_microbiome_course_data), a genome-scale metabolic model of an organism or community that the file does not name: 94 reactions and 9 genes.
The model file names no subsystems; reactions are grouped by the subsystem or pathway that their identifiers have in BiGG, VMH, KEGG or MetaCyc, so a group may be only a fragment of its pathway.

1. 2-acyl-glycerophospho-ethanolamine acyltransferase (n-C14:0)
   2-Acyl-sn-glycero-3-phosphoethanolamine (n-C14:0) + ATP + Tetradecanoate (n-C14:0) -> AMP + Phosphatidylethanolamine (ditetradecanoyl, n-C14:0) + Diphosphate  (cytosol)
   Genes: k141_79_44
   MetaNetX MNXR94758

2. 2-acyl-glycerophospho-ethanolamine acyltransferase (n-C16:0), EC 2.3.1.40
   2-Acyl-sn-glycero-3-phosphoethanolamine (n-C16:0) + ATP + Hexadecanoate (n-C16:0) -> AMP + Phosphatidylethanolamine (dihexadecanoyl, n-C16:0) + Diphosphate  (cytosol)
   Genes: k141_79_44
   MetaNetX MNXR94760

3. 2-acyl-glycerophospho-ethanolamine acyltransferase (n-C18:0), EC 2.3.1.40
   2-Acyl-sn-glycero-3-phosphoethanolamine (n-C18:0) + ATP + Octadecanoate (n-C18:0) -> AMP + Phosphatidylethanolamine (dioctadecanoyl, n-C18:0) + Diphosphate  (cytosol)
   Genes: k141_79_44
   MetaNetX MNXR94762

4. 2-acyl-glycerophospho-ethanolamine acyltransferase (n-C18:1)
   2-Acyl-sn-glycero-3-phosphoethanolamine (n-C18:1) + ATP + Octadecenoate (n-C18:1) -> AMP + Phosphatidylethanolamine (dioctadec-11-enoyl, n-C18:1) + Diphosphate  (cytosol)
   Genes: k141_79_44
   MetaNetX MNXR94763

5. 2-acyl-glycerophospho-glycerol acyltransferase (n-C14:0)
   2-Acyl-sn-glycero-3-phosphoglycerol (n-C14:0) + ATP + Tetradecanoate (n-C14:0) -> AMP + Phosphatidylglycerol (ditetradecanoyl, n-C14:0) + Diphosphate  (cytosol)
   Genes: k141_79_44
   MetaNetX MNXR94772

6. 2-acyl-glycerophospho-glycerol acyltransferase (n-C16:0)
   2-Acyl-sn-glycero-3-phosphoglycerol (n-C16:0) + ATP + Hexadecanoate (n-C16:0) -> AMP + Phosphatidylglycerol (dihexadecanoyl, n-C16:0) + Diphosphate  (cytosol)
   Genes: k141_79_44
   MetaNetX MNXR94774

7. Cardiolipin synthase (n-C16:0)
   2 Phosphatidylglycerol (dihexadecanoyl, n-C16:0) <-> Cardiolipin (tetrahexadecanoyl, n-C16:0) + Glycerol  (cytosol)
   MetaNetX MNXR96784

8. CLS
   CDP-1,2-dihexadecanoylglycerol + Phosphatidylglycerol (dihexadecanoyl, n-C16:0) <-> Cardiolipin (tetrahexadecanoyl, n-C16:0) + CMP + H+  (cytosol)

9. 2-acyl-glycerophospho-glycerol acyltransferase (n-C18:0)
   2-Acyl-sn-glycero-3-phosphoglycerol (n-C18:0) + ATP + Octadecanoate (n-C18:0) -> AMP + Phosphatidylglycerol (dioctadecanoyl, n-C18:0) + Diphosphate  (cytosol)
   Genes: k141_79_44
   MetaNetX MNXR94776

10. 2-acyl-glycerophospho-glycerol acyltransferase (n-C18:1)
   2-Acyl-sn-glycero-3-phosphoglycerol (n-C18:1) + ATP + Octadecenoate (n-C18:1) -> AMP + Phosphatidylglycerol (dioctadec-11-enoyl, n-C18:1) + Diphosphate  (cytosol)
   Genes: k141_79_44
   MetaNetX MNXR94777

11. Acyl-(acyl carrier protein):phosphate acyltransferase (C12:0)
   Dodecanoyl-ACP (n-C12:0ACP) + H+ + Phosphate -> Acyl carrier protein + Dodecanoly-phosphate (n-C12:0)  (cytosol)
   MetaNetX MNXR95395

12. Acylphosphatase (C12:0)
   Dodecanoly-phosphate (n-C12:0) + H2O -> Dodecanoate (n-C12:0) + 2 H+ + Phosphate  (cytosol)
   Genes: k141_32_3
   MetaNetX MNXR95876

13. 2-acyl-glycerophospho-ethanolamine acyltransferase (n-C12:0)
   2-Acyl-sn-glycero-3-phosphoethanolamine (n-C12:0) + ATP + Dodecanoate (n-C12:0) -> AMP + Phosphatidylethanolamine (didodecanoyl, n-C12:0) + Diphosphate  (cytosol)
   Genes: k141_79_44
   MetaNetX MNXR94757

14. 2-acyl-glycerophospho-glycerol acyltransferase (n-C12:0)
   2-Acyl-sn-glycero-3-phosphoglycerol (n-C12:0) + ATP + Dodecanoate (n-C12:0) -> AMP + Phosphatidylglycerol (didodecanoyl, n-C12:0) + Diphosphate  (cytosol)
   Genes: k141_79_44
   MetaNetX MNXR94771

15. Acyl-(acyl carrier protein):phosphate acyltransferase (C14:1)
   H+ + Phosphate + Cis-tetradec-7-enoyl-[acyl-carrier protein] (n-C14:1) -> Acyl carrier protein + Tetradecanoyl-phosphate (n-C14:1)  (cytosol)
   MetaNetX MNXR95397

16. Acylphosphatase (C14:1)
   H2O + Tetradecanoyl-phosphate (n-C14:1) -> 2 H+ + Phosphate + Tetradecenoate (n-C14:1)  (cytosol)
   Genes: k141_32_3
   MetaNetX MNXR95878

17. 2-acyl-glycerophospho-ethanolamine acyltransferase (n-C14:1)
   2-Acyl-sn-glycero-3-phosphoethanolamine (n-C14:1) + ATP + Tetradecenoate (n-C14:1) -> AMP + Phosphatidylethanolamine (ditetradec-7-enoyl, n-C14:1) + Diphosphate  (cytosol)
   Genes: k141_79_44
   MetaNetX MNXR94759

18. 2-acyl-glycerophospho-glycerol acyltransferase (n-C14:1)
   2-Acyl-sn-glycero-3-phosphoglycerol (n-C14:1) + ATP + Tetradecenoate (n-C14:1) -> AMP + Phosphatidylglycerol (ditetradec-7-enoyl, n-C14:1) + Diphosphate  (cytosol)
   Genes: k141_79_44
   MetaNetX MNXR94773

19. Acyl-(acyl carrier protein):phosphate acyltransferase (C16:1)
   H+ + Cis-hexadec-9-enoyl-[acyl-carrier protein] (n-C16:1) + Phosphate -> Acyl carrier protein + Hexadecanoyl-phosphate (n-C16:1)  (cytosol)
   MetaNetX MNXR95399

20. Acylphosphatase (C16:1)
   H2O + Hexadecanoyl-phosphate (n-C16:1) -> 2 H+ + Hexadecenoate (n-C16:1) + Phosphate  (cytosol)
   Genes: k141_32_3
   MetaNetX MNXR95880

21. 2-acyl-glycerophospho-ethanolamine acyltransferase (n-C16:1)
   2-Acyl-sn-glycero-3-phosphoethanolamine (n-C16:1) + ATP + Hexadecenoate (n-C16:1) -> AMP + Phosphatidylethanolamine (dihexadec-9enoyl, n-C16:1) + Diphosphate  (cytosol)
   Genes: k141_79_44
   MetaNetX MNXR94761

22. 2-acyl-glycerophospho-glycerol acyltransferase (n-C16:1)
   2-Acyl-sn-glycero-3-phosphoglycerol (n-C16:1) + ATP + Hexadecenoate (n-C16:1) -> AMP + Phosphatidylglycerol (dihexadec-9-enoyl, n-C16:1) + Diphosphate  (cytosol)
   Genes: k141_79_44
   MetaNetX MNXR94775

23. Diacylglycerol kinase (n-C14:0)
   1,2-Diacyl-sn-glycerol (ditetradecanoyl, n-C14:0) + ATP -> ADP + H+ + 1,2-ditetradecanoyl-sn-glycerol 3-phosphate  (cytosol)
   MetaNetX MNXR97092

24. CDP-diacylglycerol synthetase (n-C14:0), EC 2.7.7.41
   CTP + H+ + 1,2-ditetradecanoyl-sn-glycerol 3-phosphate -> CDP-1,2-ditetradecanoylglycerol + Diphosphate  (cytosol)
   Genes: k141_92_51
   MetaNetX MNXR97155

25. Phosphatidylglycerol synthase (n-C14:0)
   CDP-1,2-ditetradecanoylglycerol + Glycerol 3-phosphate -> CMP + H+ + Phosphatidylglycerophosphate (ditetradecanoyl, n-C14:0)  (cytosol)
   Genes: k141_48_31 or k141_6_11
   MetaNetX MNXR102590

26. Diacylglycerol kinase (n-C14:1)
   1,2-Diacyl-sn-glycerol (ditetradec-7-enoyl, n-C14:1) + ATP -> ADP + H+ + 1,2-ditetradec-7-enoyl-sn-glycerol 3-phosphate  (cytosol)
   MetaNetX MNXR97093

27. CDP-diacylglycerol synthetase (n-C14:1), EC 2.7.7.41
   CTP + H+ + 1,2-ditetradec-7-enoyl-sn-glycerol 3-phosphate -> CDP-1,2-ditetradec-7-enoylglycerol + Diphosphate  (cytosol)
   Genes: k141_92_51
   MetaNetX MNXR97156

28. Phosphatidylglycerol synthase (n-C14:1)
   CDP-1,2-ditetradec-7-enoylglycerol + Glycerol 3-phosphate -> CMP + H+ + Phosphatidylglycerophosphate (ditetradec-7-enoyl, n-C14:1)  (cytosol)
   Genes: k141_48_31 or k141_6_11
   MetaNetX MNXR102591

29. Diacylglycerol kinase (n-C16:0), EC 2.7.1.107
   1,2-Diacyl-sn-glycerol (dihexadecanoyl, n-C16:0) + ATP -> ADP + H+ + 1,2-dihexadecanoyl-sn-glycerol 3-phosphate  (cytosol)
   Genes: k141_64_46
   MetaNetX MNXR97094

30. CDP-diacylglycerol synthetase (n-C16:0), EC 2.7.7.41
   CTP + H+ + 1,2-dihexadecanoyl-sn-glycerol 3-phosphate -> CDP-1,2-dihexadecanoylglycerol + Diphosphate  (cytosol)
   Genes: k141_92_51
   MetaNetX MNXR97157

31. CDPPT160
   CDP-1,2-dihexadecanoylglycerol + Myo-Inositol -> CMP + H+ + Phosphatidyl 1D myo inositol  (cytosol)
   MetaNetX MNXR96560

32. Phosphatidylglycerol synthase (n-C16:0), EC 2.7.8.5
   CDP-1,2-dihexadecanoylglycerol + Glycerol 3-phosphate -> CMP + H+ + Phosphatidylglycerophosphate (dihexadecanoyl, n-C16:0)  (cytosol)
   Genes: k141_48_31 or k141_6_11
   MetaNetX MNXR102592

33. Diacylglycerol kinase (n-C16:1)
   1,2-Diacyl-sn-glycerol (dihexadec-9-enoyl, n-C16:1) + ATP -> ADP + H+ + 1,2-dihexadec-9-enoyl-sn-glycerol 3-phosphate  (cytosol)
   MetaNetX MNXR97097

34. CDP-diacylglycerol synthetase (n-C16:1), EC 2.7.7.41
   CTP + H+ + 1,2-dihexadec-9-enoyl-sn-glycerol 3-phosphate -> CDP-1,2-dihexadec-9-enoylglycerol + Diphosphate  (cytosol)
   Genes: k141_92_51
   MetaNetX MNXR97159

35. Phosphatidylglycerol synthase (n-C16:1), EC 2.7.8.5
   CDP-1,2-dihexadec-9-enoylglycerol + Glycerol 3-phosphate -> CMP + H+ + Phosphatidylglycerophosphate (dihexadec-9-enoyl, n-C16:1)  (cytosol)
   Genes: k141_48_31 or k141_6_11
   MetaNetX MNXR102594

36. Diacylglycerol kinase (n-C18:0)
   1,2-Diacyl-sn-glycerol (dioctadecanoyl, n-C18:0) + ATP -> ADP + H+ + 1,2-dioctadecanoyl-sn-glycerol 3-phosphate  (cytosol)
   MetaNetX MNXR97098

37. CDP-diacylglycerol synthetase (n-C18:0), EC 2.7.7.41
   CTP + H+ + 1,2-dioctadecanoyl-sn-glycerol 3-phosphate -> CDP-1,2-dioctadecanoylglycerol + Diphosphate  (cytosol)
   Genes: k141_92_51
   MetaNetX MNXR97160

38. Phosphatidylglycerol synthase (n-C18:0), EC 2.7.8.5
   CDP-1,2-dioctadecanoylglycerol + Glycerol 3-phosphate -> CMP + H+ + Phosphatidylglycerophosphate (dioctadecanoyl, n-C18:0)  (cytosol)
   Genes: k141_48_31 or k141_6_11
   MetaNetX MNXR102595

39. Diacylglycerol kinase (n-C18:1)
   1,2-Diacyl-sn-glycerol (dioctadec-11-enoyl, n-C18:1) + ATP -> ADP + H+ + 1,2-dioctadec-11-enoyl-sn-glycerol 3-phosphate  (cytosol)
   MetaNetX MNXR97100

40. CDP-diacylglycerol synthetase (n-C18:1), EC 2.7.7.41
   CTP + H+ + 1,2-dioctadec-11-enoyl-sn-glycerol 3-phosphate -> CDP-1,2-dioctadec-11-enoylglycerol + Diphosphate  (cytosol)
   Genes: k141_92_51
   MetaNetX MNXR97161

41. Phosphatidylglycerol synthase (n-C18:1), EC 2.7.8.5
   CDP-1,2-dioctadec-11-enoylglycerol + Glycerol 3-phosphate -> CMP + H+ + Phosphatidylglycerophosphate (dioctadec-11-enoyl, n-C18:1)  (cytosol)
   Genes: k141_48_31 or k141_6_11
   MetaNetX MNXR102596

42. Glycerol 3 phosphate dehydrogenase  NAD, EC 1.1.1.8, 1.1.1.94
   Dihydroxyacetone phosphate + H+ + NADH <-> Glycerol 3-phosphate + NAD+  (cytosol)
   Genes: k141_50_19
   Rhea 11092, 11093; KEGG R00842; MetaNetX MNXR99876

43. Glycerol-3-phosphate acyltransferase (C12:0), EC 2.3.1.15
   Dodecanoyl-ACP (n-C12:0ACP) + Glycerol 3-phosphate -> 1-dodecanoyl-sn-glycerol 3-phosphate + Acyl carrier protein  (cytosol)
   MetaNetX MNXR99854

44. 1-tetradecanoyl-sn-glycerol 3-phosphate O-acyltransferase (n-C12:0), EC 2.3.1.51
   1-dodecanoyl-sn-glycerol 3-phosphate + Dodecanoyl-ACP (n-C12:0ACP) -> Acyl carrier protein + 1,2-didodecanoyl-sn-glycerol 3-phosphate  (cytosol)
   Genes: k141_48_17
   MetaNetX MNXR95558

45. CDP-diacylglycerol synthetase (n-C12:0), EC 2.7.7.41
   CTP + H+ + 1,2-didodecanoyl-sn-glycerol 3-phosphate -> CDP-1,2-didodecanoylglycerol + Diphosphate  (cytosol)
   Genes: k141_92_51
   MetaNetX MNXR97154

46. Phosphatidylglycerol synthase (n-C12:0), EC 2.7.8.5
   CDP-1,2-didodecanoylglycerol + Glycerol 3-phosphate -> CMP + H+ + Phosphatidylglycerophosphate (didodecanoyl, n-C12:0)  (cytosol)
   Genes: k141_48_31 or k141_6_11
   MetaNetX MNXR102589

47. Glycerol-3-phosphate acyltransferase (C14:1), EC 2.3.1.15
   Glycerol 3-phosphate + Cis-tetradec-7-enoyl-[acyl-carrier protein] (n-C14:1) -> 1-tetradec-7-enoyl-sn-glycerol 3-phosphate + Acyl carrier protein  (cytosol)
   MetaNetX MNXR99856

48. 1-tetradec-7-enoyl-sn-glycerol 3-phosphate O-acyltransferase (n-C14:1), EC 2.3.1.51
   1-tetradec-7-enoyl-sn-glycerol 3-phosphate + Cis-tetradec-7-enoyl-[acyl-carrier protein] (n-C14:1) -> Acyl carrier protein + 1,2-ditetradec-7-enoyl-sn-glycerol 3-phosphate  (cytosol)
   Genes: k141_48_17
   MetaNetX MNXR95560

49. Glycerol-3-phosphate acyltransferase (C16:1), EC 2.3.1.15
   Glycerol 3-phosphate + Cis-hexadec-9-enoyl-[acyl-carrier protein] (n-C16:1) -> 1-hexadec-9-enoyl-sn-glycerol 3-phosphate + Acyl carrier protein  (cytosol)
   MetaNetX MNXR99859

50. 1-hexadec-7-enoyl-sn-glycerol 3-phosphate O-acyltransferase (n-C16:1), EC 2.3.1.51
   1-hexadec-9-enoyl-sn-glycerol 3-phosphate + Cis-hexadec-9-enoyl-[acyl-carrier protein] (n-C16:1) -> Acyl carrier protein + 1,2-dihexadec-9-enoyl-sn-glycerol 3-phosphate  (cytosol)
   Genes: k141_48_17
   MetaNetX MNXR95564

51. Glycerophosphodiester phosphodiesterase (Glycerophosphocholine), EC 3.1.4.2, 3.1.4.46
   Sn-Glycero-3-phosphocholine + H2O -> Choline + Glycerol 3-phosphate + H+  (cytosol)
   Genes: k141_30_39
   Rhea 16061, 16062; KEGG R01030; MetaNetX MNXR100410

52. Glycerophosphodiester phosphodiesterase (Glycerophosphoethanolamine), EC 3.1.4.2, 3.1.4.46
   Sn-Glycero-3-phosphoethanolamine + H2O -> Ethanolamine + Glycerol 3-phosphate + H+  (cytosol)
   Genes: k141_30_39
   Rhea 29319, 29320; KEGG R01470; MetaNetX MNXR100411

53. Glycerophosphodiester phosphodiesterase (Glycerophosphoserine), EC 3.1.4.46
   Glycerophosphoserine + H2O -> Glycerol 3-phosphate + H+ + L-Serine  (cytosol)
   Genes: k141_30_39
   Rhea 29875, 29876; MetaNetX MNXR100412

54. Glycerophosphodiester phosphodiesterase (Glycerophosphoinositol), EC 3.1.4.44
   Sn-Glycero-3-phospho-1-inositol + H2O -> Glycerol 3-phosphate + H+ + Myo-Inositol  (cytosol)
   Genes: k141_30_39
   Rhea 16501, 16502; KEGG R01193; MetaNetX MNXR100414

55. Lysophospholipase L2 (2-acylglycerophosphoglycerol, n-C14:1)
   2-Acyl-sn-glycero-3-phosphoglycerol (n-C14:1) + H2O -> Glycerophosphoglycerol + H+ + Tetradecenoate (n-C14:1)  (cytosol)
   MetaNetX MNXR101192

56. Glycerophosphodiester phosphodiesterase (Glycerophosphoglycerol), EC 3.1.4.46
   Glycerophosphoglycerol + H2O -> Glycerol 3-phosphate + Glycerol + H+  (cytosol)
   Genes: k141_30_39
   MetaNetX MNXR100413

57. Lysophospholipase L2 (2-acylglycerophosphoglycerol, n-C16:1)
   2-Acyl-sn-glycero-3-phosphoglycerol (n-C16:1) + H2O -> Glycerophosphoglycerol + H+ + Hexadecenoate (n-C16:1)  (cytosol)
   MetaNetX MNXR101194

58. Phosphatidate phosphatase (periplasmic, n-C14:1)
   H2O + 1,2-ditetradec-7-enoyl-sn-glycerol 3-phosphate -> 1,2-Diacyl-sn-glycerol (ditetradec-7-enoyl, n-C14:1) + Phosphate  (periplasm)
   MetaNetX MNXR102349

59. Phosphatidate phosphatase (periplasmic, n-C16:0), EC 3.1.3.4
   H2O + 1,2-dihexadecanoyl-sn-glycerol 3-phosphate -> 1,2-Diacyl-sn-glycerol (dihexadecanoyl, n-C16:0) + Phosphate  (periplasm)
   MetaNetX MNXR102350

60. Phosphatidate phosphatase (periplasmic, n-C16:1)
   H2O + 1,2-dihexadec-9-enoyl-sn-glycerol 3-phosphate -> 1,2-Diacyl-sn-glycerol (dihexadec-9-enoyl, n-C16:1) + Phosphate  (periplasm)
   MetaNetX MNXR102353

61. Phosphatidylglycerol phosphate phosphatase (periplasm, n-C14:0), EC 3.1.3.27
   H2O + Phosphatidylglycerophosphate (didodecanoyl, n-C12:0) -> Phosphatidylglycerol (didodecanoyl, n-C12:0) + Phosphate  (periplasm)
   MetaNetX MNXR102560

62. Phospholipase A1 (phosphatidylglycerol, n-C12:0) (periplasm)
   H2O + Phosphatidylglycerol (didodecanoyl, n-C12:0) -> 2-Acyl-sn-glycero-3-phosphoglycerol (n-C12:0) + Dodecanoate (n-C12:0) + H+  (periplasm)
   MetaNetX MNXR102981

63. Phospholipase A2 (phosphatidylglycerol, n-C12:0) (periplasm)
   H2O + Phosphatidylglycerol (didodecanoyl, n-C12:0) -> 1-Acyl-sn-glycero-3-phosphoglycerol (n-C12:0) + Dodecanoate (n-C12:0) + H+  (periplasm)
   MetaNetX MNXR103003

64. Lysophospholipase L1 (2-acylglycerophosphoglycerol, n-C12:0) (periplasm)
   1-Acyl-sn-glycero-3-phosphoglycerol (n-C12:0) + H2O -> Dodecanoate (n-C12:0) + Glycerophosphoglycerol + H+  (periplasm)
   MetaNetX MNXR101155

65. Phosphatidylglycerol phosphate phosphatase (periplasm, n-C14:0)
   H2O + Phosphatidylglycerophosphate (ditetradecanoyl, n-C14:0) -> Phosphatidylglycerol (ditetradecanoyl, n-C14:0) + Phosphate  (periplasm)
   MetaNetX MNXR102561

66. Cardiolipin synthase (periplasmic, n-C14:0)
   2 Phosphatidylglycerol (ditetradecanoyl, n-C14:0) <-> Cardiolipin (tetratetradecanoyl, n-C14:0) + Glycerol  (periplasm)
   MetaNetX MNXR96782

67. Cardiolipin hydrolase (periplasm, n-C14:0)
   Cardiolipin (tetratetradecanoyl, n-C14:0) + H2O -> H+ + 1,2-ditetradecanoyl-sn-glycerol 3-phosphate + Phosphatidylglycerol (ditetradecanoyl, n-C14:0)  (periplasm)
   MetaNetX MNXR96775

68. Phosphatidate phosphatase (periplasmic, n-C14:0)
   H2O + 1,2-ditetradecanoyl-sn-glycerol 3-phosphate -> 1,2-Diacyl-sn-glycerol (ditetradecanoyl, n-C14:0) + Phosphate  (periplasm)
   MetaNetX MNXR102348

69. Phospholipase A1 (phosphatidylglycerol, n-C14:0) (periplasm)
   H2O + Phosphatidylglycerol (ditetradecanoyl, n-C14:0) -> 2-Acyl-sn-glycero-3-phosphoglycerol (n-C14:0) + H+ + Tetradecanoate (n-C14:0)  (periplasm)
   MetaNetX MNXR102982

70. Cardiolipin synthase (periplasmic, n-C18:0)
   2 Phosphatidylglycerol (dioctadecanoyl, n-C18:0) <-> Cardiolipin (tetraoctadecanoyl, n-C18:0) + Glycerol  (periplasm)
   MetaNetX MNXR96787

71. Cardiolipin hydrolase (periplasm, n-C18:0)
   Cardiolipin (tetraoctadecanoyl, n-C18:0) + H2O -> H+ + 1,2-dioctadecanoyl-sn-glycerol 3-phosphate + Phosphatidylglycerol (dioctadecanoyl, n-C18:0)  (periplasm)
   MetaNetX MNXR96779

72. Phosphatidate phosphatase (periplasmic, n-C18:0)
   H2O + 1,2-dioctadecanoyl-sn-glycerol 3-phosphate -> 1,2-Diacyl-sn-glycerol (dioctadecanoyl, n-C18:0) + Phosphate  (periplasm)
   MetaNetX MNXR102354

73. Phospholipase A1 (phosphatidylglycerol, n-C18:0) (periplasm)
   H2O + Phosphatidylglycerol (dioctadecanoyl, n-C18:0) -> 2-Acyl-sn-glycero-3-phosphoglycerol (n-C18:0) + H+ + Octadecanoate (n-C18:0)  (periplasm)
   MetaNetX MNXR102986

74. Cardiolipin synthase (periplasmic, n-C18:1)
   2 Phosphatidylglycerol (dioctadec-11-enoyl, n-C18:1) <-> Cardiolipin (tetraoctadec-11-enoyl, n-C18:1) + Glycerol  (periplasm)
   MetaNetX MNXR96788

75. Cardiolipin hydrolase (periplasm, n-C18:1)
   Cardiolipin (tetraoctadec-11-enoyl, n-C18:1) + H2O -> H+ + 1,2-dioctadec-11-enoyl-sn-glycerol 3-phosphate + Phosphatidylglycerol (dioctadec-11-enoyl, n-C18:1)  (periplasm)
   MetaNetX MNXR96780

76. Phosphatidate phosphatase (periplasmic, n-C18:1)
   H2O + 1,2-dioctadec-11-enoyl-sn-glycerol 3-phosphate -> 1,2-Diacyl-sn-glycerol (dioctadec-11-enoyl, n-C18:1) + Phosphate  (periplasm)
   MetaNetX MNXR102356

77. Phospholipase A1 (phosphatidylglycerol, n-C18:1) (periplasm)
   H2O + Phosphatidylglycerol (dioctadec-11-enoyl, n-C18:1) -> 2-Acyl-sn-glycero-3-phosphoglycerol (n-C18:1) + H+ + Octadecenoate (n-C18:1)  (periplasm)
   MetaNetX MNXR102987

78. Phosphatidylglycerol phosphate phosphatase (periplasm, n-C14:1)
   H2O + Phosphatidylglycerophosphate (ditetradec-7-enoyl, n-C14:1) -> Phosphatidylglycerol (ditetradec-7-enoyl, n-C14:1) + Phosphate  (periplasm)
   MetaNetX MNXR102562

79. Phospholipase A1 (phosphatidylglycerol, n-C14:1) (periplasm)
   H2O + Phosphatidylglycerol (ditetradec-7-enoyl, n-C14:1) -> 2-Acyl-sn-glycero-3-phosphoglycerol (n-C14:1) + H+ + Tetradecenoate (n-C14:1)  (periplasm)
   MetaNetX MNXR102983

80. Phosphatidylglycerol phosphate phosphatase (periplasm, n-C16:0), EC 3.1.3.27
   H2O + Phosphatidylglycerophosphate (dihexadecanoyl, n-C16:0) -> Phosphatidylglycerol (dihexadecanoyl, n-C16:0) + Phosphate  (periplasm)
   MetaNetX MNXR102563

81. Phospholipase A1 (phosphatidylglycerol, n-C16:0) (periplasm)
   H2O + Phosphatidylglycerol (dihexadecanoyl, n-C16:0) -> 2-Acyl-sn-glycero-3-phosphoglycerol (n-C16:0) + H+ + Hexadecanoate (n-C16:0)  (periplasm)
   MetaNetX MNXR102984

82. Phosphatidylglycerol phosphate phosphatase (periplasm, n-C16:1), EC 3.1.3.27
   H2O + Phosphatidylglycerophosphate (dihexadec-9-enoyl, n-C16:1) -> Phosphatidylglycerol (dihexadec-9-enoyl, n-C16:1) + Phosphate  (periplasm)
   MetaNetX MNXR102565

83. Phospholipase A1 (phosphatidylglycerol, n-C16:1) (periplasm)
   H2O + Phosphatidylglycerol (dihexadec-9-enoyl, n-C16:1) -> 2-Acyl-sn-glycero-3-phosphoglycerol (n-C16:1) + H+ + Hexadecenoate (n-C16:1)  (periplasm)
   MetaNetX MNXR102985

84. Phosphatidylglycerol phosphate phosphatase (periplasm, n-C18:0), EC 3.1.3.27
   H2O + Phosphatidylglycerophosphate (dioctadecanoyl, n-C18:0) -> Phosphatidylglycerol (dioctadecanoyl, n-C18:0) + Phosphate  (periplasm)
   MetaNetX MNXR102566

85. Phosphatidylglycerol phosphate phosphatase (periplasm, n-C18:1), EC 3.1.3.27
   H2O + Phosphatidylglycerophosphate (dioctadec-11-enoyl, n-C18:1) -> Phosphatidylglycerol (dioctadec-11-enoyl, n-C18:1) + Phosphate  (periplasm)
   MetaNetX MNXR102567

86. Phospholipase A1 (phosphatidylethanolamine, n-C12:0) (periplasm)
   H2O + Phosphatidylethanolamine (didodecanoyl, n-C12:0) -> 2-Acyl-sn-glycero-3-phosphoethanolamine (n-C12:0) + Dodecanoate (n-C12:0) + H+  (periplasm)
   MetaNetX MNXR102974

87. Phospholipase A1 (phosphatidylethanolamine, n-C14:0) (periplasm)
   H2O + Phosphatidylethanolamine (ditetradecanoyl, n-C14:0) -> 2-Acyl-sn-glycero-3-phosphoethanolamine (n-C14:0) + H+ + Tetradecanoate (n-C14:0)  (periplasm)
   MetaNetX MNXR102975

88. Phospholipase A1 (phosphatidylethanolamine, n-C14:1) (periplasm)
   H2O + Phosphatidylethanolamine (ditetradec-7-enoyl, n-C14:1) -> 2-Acyl-sn-glycero-3-phosphoethanolamine (n-C14:1) + H+ + Tetradecenoate (n-C14:1)  (periplasm)
   MetaNetX MNXR102976

89. Phospholipase A1 (phosphatidylethanolamine, n-C16:0) (periplasm), EC 3.1.1.32
   H2O + Phosphatidylethanolamine (dihexadecanoyl, n-C16:0) -> 2-Acyl-sn-glycero-3-phosphoethanolamine (n-C16:0) + H+ + Hexadecanoate (n-C16:0)  (periplasm)
   MetaNetX MNXR102977

90. Phospholipase A1 (phosphatidylethanolamine, n-C16:1) (periplasm)
   H2O + Phosphatidylethanolamine (dihexadec-9enoyl, n-C16:1) -> 2-Acyl-sn-glycero-3-phosphoethanolamine (n-C16:1) + H+ + Hexadecenoate (n-C16:1)  (periplasm)
   MetaNetX MNXR102978

91. Phospholipase A1 (phosphatidylethanolamine, n-C18:0) (periplasm), EC 3.1.1.32
   H2O + Phosphatidylethanolamine (dioctadecanoyl, n-C18:0) -> 2-Acyl-sn-glycero-3-phosphoethanolamine (n-C18:0) + H+ + Octadecanoate (n-C18:0)  (periplasm)
   MetaNetX MNXR102979

92. Phospholipase A1 (phosphatidylethanolamine, n-C18:1) (periplasm)
   H2O + Phosphatidylethanolamine (dioctadec-11-enoyl, n-C18:1) -> 2-Acyl-sn-glycero-3-phosphoethanolamine (n-C18:1) + H+ + Octadecenoate (n-C18:1)  (periplasm)
   MetaNetX MNXR102980

93. Phospholipase A2 (phosphatidate, n-C12:0) (periplasm), EC 3.1.1.4
   H2O + 1,2-didodecanoyl-sn-glycerol 3-phosphate -> 1-dodecanoyl-sn-glycerol 3-phosphate + Dodecanoate (n-C12:0) + H+  (periplasm)
   MetaNetX MNXR102989

94. Lysophospholipase L1 (2-acylglycerophosphotidate, n-C12:0) (periplasm), EC 3.1.1.5
   1-dodecanoyl-sn-glycerol 3-phosphate + H2O -> Dodecanoate (n-C12:0) + Glycerol 3-phosphate + H+  (periplasm)
   MetaNetX MNXR101141

Genes: k141_79_44, k141_48_17, k141_32_3, k141_64_46, k141_92_51, k141_50_19, k141_30_39, k141_48_31, k141_6_11

Subsystem: Glycerophospholipid metabolism